Pentose and glucuronate interconversions in Clostridium perfringens (strain SM101 / Type A)
Subsystem of Path2Models BMID000000141369, a genome-scale metabolic model of Clostridium perfringens (strain SM101 / Type A). It holds 6 reactions and 14 genes.
The model assigns no subsystems; reactions are grouped by the KEGG pathway of their KEGG reaction, so a group may be only a fragment of its pathway. Arrows are two-way because the pipeline did not curate directions.

reaction | equation | compartment | EC | gene rule | PMID
MNXR4653_i: D-Ribulose-5-phosphate 3-epimerase | D-xylulose 5-phosphate(2-) <=> D-ribulose 5-phosphate(2-) | intracellular | 5.1.3.1 | CPR_1707 or MetaCyc_GI76_1718_MONOMER | -
MNXR37123_i: UTP:alpha-D-glucose-1-phosphate uridylyltransferase | H(+) + diphosphate(3-) + UDP-D-glucose(2-) <=> H(+) + UTP (3-) + alpha-D-glucose 1-phosphate(2-) | intracellular | 2.7.7.9 | CPR_0465 or CPR_0469 or MetaCyc_GI76_482_MONOMER or MetaCyc_GI76_486_MONOMER | -
MNXR6566_i: 5-Dehydro-4-deoxy-D-glucuronate ketol-isomerase | 5-dehydro-4-deoxy-D-glucuronate <=> 3-deoxy-D-glycero-hexo-2,5-diulosonate | intracellular | 5.3.1.17 | CPR_0391 or CPR_0395 or MetaCyc_GI76_410_MONOMER or MetaCyc_GI76_414_MONOMER | -
MNXR6834_i: 2-Dehydro-3-deoxy-D-gluconate:NAD+ 5-oxidoreductase | H(+) + NADH(2-) + 3-deoxy-D-glycero-hexo-2,5-diulosonate <=> 2-dehydro-3-deoxy-D-gluconate + NAD(+) | intracellular | 1.1.1.125, 1.1.1.127 | CPR_0392 or MetaCyc_GI76_411_MONOMER | -
MNXR24865_i: UDP-glucose:NAD+ 6-oxidoreductase | H2O + UDP-D-glucose(2-) + 2 NAD(+) <=> 3 H(+) + 2 NADH(2-) + UDP-alpha-D-glucuronate(3-) | intracellular | 1.1.1.22 | MetaCyc_GI76_473_MONOMER | -
MNXR5727_i: 2,5-dioxopentanoate:NADP+ 5-oxidoreductase | H2O + NADP(+) + 2,5-dioxopentanoate <=> 2 H(+) + 2-oxoglutarate + NADPH | intracellular | 1.2.1.-, 1.2.1.26, 1.2.1.3 | CPR_2296 | -